Cardiolipin Biosynthesis CL(20:3(11Z,14Z,17Z)/18:2(9Z,12Z)/16:0/14:0) (SMP0703702)

Organism: Rattus norvegicus
Category: Metabolite Pathway / Metabolic
Propagated by homology from SMP0242678

Summary
Cardiolipin (CL) is an important component of the inner mitochondrial membrane where it constitutes about 20% of the total lipid composition. It is essential for the optimal function of numerous enzymes that are involved in mitochondrial energy metabolism (Wikipedia). Cardiolipin biosynthesis occurs mainly in the mitochondria, but there also exists an alternative synthesis route for CDP-diacylglycerol that takes place in the endoplasmic reticulum. This second route may supplement this pathway. All membrane-localized enzymes are coloured dark green in the image. First, dihydroxyacetone phosphate (or glycerone phosphate) from glycolysis is used by the cytosolic enzyme glycerol-3-phosphate dehydrogenase [NAD(+)] to synthesize sn-glycerol 3-phosphate. Second, the mitochondrial outer membrane enzyme glycerol-3-phosphate acyltransferase esterifies an acyl-group to the sn-1 position of sn-glycerol 3-phosphate to form 1-acyl-sn-glycerol 3-phosphate (lysophosphatidic acid or LPA). Third, the enzyme 1-acyl-sn-glycerol-3-phosphate acyltransferase converts LPA into phosphatidic acid (PA or 1,2-diacyl-sn-glycerol 3-phosphate) by esterifying an acyl-group to the sn-2 position of the glycerol backbone. PA is then transferred to the inner mitochondrial membrane to continue cardiolipin synthesis. Fourth, magnesium-dependent phosphatidate cytidylyltransferase catalyzes the conversion of PA into CDP-diacylglycerol. Fifth, CDP-diacylglycerol--glycerol-3-phosphate 3-phosphatidyltransferase synthesizes phosphatidylglycerophosphate (PGP). Sixth, phosphatidylglycerophosphatase and protein-tyrosine phosphatase dephosphorylates PGP to form phosphatidylglycerol (PG). Last, cardiolipin synthase catalyzes the synthesis of cardiolipin by transferring a phosphatidyl group from a second CDP-diacylglycerol to PG. It requires a divalent metal cation cofactor.

References
PMID 15057822, PMID 22673903, PMID 15489334, PMID 15632090